Probable phospholipid-transporting ATPase VB (gene ATP10B, UniProt O94823, HMDBP07298, locus 5q34); also called ATPase class V type 10B (part 14 of 22)

Organism: Homo sapiens

Associated metabolites:
PA(18:3(6Z,9Z,12Z)/20:4(6E,8Z,11Z,14Z)-OH(5S)); PA(18:3(6Z,9Z,12Z)/20:4(6Z,8E,10E,14Z)-2OH(5S,12R)); PA(18:3(6Z,9Z,12Z)/20:4(7E,9E,11Z,13E)-3OH(5S,6R,15S)); PA(18:3(6Z,9Z,12Z)/20:4(8Z,11Z,14Z,17Z)); PA(18:3(6Z,9Z,12Z)/20:4(8Z,11Z,14Z,17Z)-2OH(5S,6R)); PA(18:3(6Z,9Z,12Z)/20:5(5Z,8Z,10E,14Z,17Z)-OH(12)); PA(18:3(6Z,9Z,12Z)/20:5(5Z,8Z,11Z,14Z,16E)-OH(18)); PA(18:3(6Z,9Z,12Z)/20:5(5Z,8Z,11Z,14Z,16E)-OH(18R)); PA(18:3(6Z,9Z,12Z)/20:5(5Z,8Z,11Z,14Z,17Z)); PA(18:3(6Z,9Z,12Z)/20:5(6E,8Z,11Z,14Z,17Z)-OH(5)); PA(18:3(6Z,9Z,12Z)/20:5(7Z,9Z,11E,13E,17Z)-3OH(5,6,15)); PA(18:3(6Z,9Z,12Z)/22:0); PA(18:3(6Z,9Z,12Z)/22:1(13Z)); PA(18:3(6Z,9Z,12Z)/22:2(13Z,16Z)); PA(18:3(6Z,9Z,12Z)/22:4(7Z,10Z,13Z,16Z)); PA(18:3(6Z,9Z,12Z)/22:5(4Z,7Z,10Z,13Z,16Z)); PA(18:3(6Z,9Z,12Z)/22:5(4Z,7Z,10Z,13Z,19Z)-O(16,17)); PA(18:3(6Z,9Z,12Z)/22:5(7Z,10Z,13Z,16Z,19Z)); PA(18:3(6Z,9Z,12Z)/22:6(4Z,7Z,10Z,12E,16Z,19Z)-OH(14)); PA(18:3(6Z,9Z,12Z)/22:6(4Z,7Z,10Z,13E,15E,19Z)-OH(17)); PA(18:3(6Z,9Z,12Z)/22:6(4Z,7Z,10Z,13Z,16Z,19Z)); PA(18:3(6Z,9Z,12Z)/22:6(4Z,7Z,11E,13Z,15E,19Z)-2OH(10S,17)); PA(18:3(6Z,9Z,12Z)/22:6(4Z,8Z,10Z,13Z,16Z,19Z)-OH(7)); PA(18:3(6Z,9Z,12Z)/22:6(5Z,7Z,10Z,13Z,16Z,19Z)-OH(4)); PA(18:3(6Z,9Z,12Z)/22:6(5Z,8E,10Z,13Z,15E,19Z)-2OH(7S, 17S)); PA(18:3(6Z,9Z,12Z)/24:0); PA(18:3(6Z,9Z,12Z)/24:1(15Z)); PA(18:3(6Z,9Z,12Z)/5-iso PGF2VI); PA(18:3(6Z,9Z,12Z)/6 keto-PGF1alpha); PA(18:3(6Z,9Z,12Z)/LTE4); PA(18:3(6Z,9Z,12Z)/PGD1); PA(18:3(6Z,9Z,12Z)/PGD2); PA(18:3(6Z,9Z,12Z)/PGE1); PA(18:3(6Z,9Z,12Z)/PGE2); PA(18:3(6Z,9Z,12Z)/PGF1alpha); PA(18:3(6Z,9Z,12Z)/PGF2alpha); PA(18:3(6Z,9Z,12Z)/PGJ2); PA(18:3(6Z,9Z,12Z)/TXB2); PA(18:3(9,11,15)-OH(13)/10:0); PA(18:3(9,11,15)-OH(13)/12:0); PA(18:3(9,11,15)-OH(13)/13:0); PA(18:3(9,11,15)-OH(13)/14:0); PA(18:3(9,11,15)-OH(13)/14:1(9Z)); PA(18:3(9,11,15)-OH(13)/15:0); PA(18:3(9,11,15)-OH(13)/16:0); PA(18:3(9,11,15)-OH(13)/16:1(9Z)); PA(18:3(9,11,15)-OH(13)/17:0); PA(18:3(9,11,15)-OH(13)/18:0); PA(18:3(9,11,15)-OH(13)/18:1(11Z)); PA(18:3(9,11,15)-OH(13)/18:1(9Z)); PA(18:3(9,11,15)-OH(13)/18:2(9Z,11Z)); PA(18:3(9,11,15)-OH(13)/18:2(9Z,12Z)); PA(18:3(9,11,15)-OH(13)/18:3(6Z,9Z,12Z)); PA(18:3(9,11,15)-OH(13)/18:3(9Z,12Z,15Z)); PA(18:3(9,11,15)-OH(13)/18:4(6Z,9Z,12Z,15Z)); PA(18:3(9,11,15)-OH(13)/19:0); PA(18:3(9,11,15)-OH(13)/19:2(10Z,13Z)); PA(18:3(9,11,15)-OH(13)/20:0); PA(18:3(9,11,15)-OH(13)/20:1(11Z)); PA(18:3(9,11,15)-OH(13)/20:2(11Z,14Z)); PA(18:3(9,11,15)-OH(13)/20:3(5Z,8Z,11Z)); PA(18:3(9,11,15)-OH(13)/20:3(8Z,11Z,14Z)); PA(18:3(9,11,15)-OH(13)/20:4(5Z,8Z,11Z,14Z)); PA(18:3(9,11,15)-OH(13)/20:4(8Z,11Z,14Z,17Z)); PA(18:3(9,11,15)-OH(13)/20:5(5Z,8Z,11Z,14Z,17Z)); PA(18:3(9,11,15)-OH(13)/21:0); PA(18:3(9,11,15)-OH(13)/22:0); PA(18:3(9,11,15)-OH(13)/22:1(13Z)); PA(18:3(9,11,15)-OH(13)/22:2(13Z,16Z)); PA(18:3(9,11,15)-OH(13)/22:4(7Z,10Z,13Z,16Z)); PA(18:3(9,11,15)-OH(13)/22:5(4Z,7Z,10Z,13Z,16Z)); PA(18:3(9,11,15)-OH(13)/22:5(7Z,10Z,13Z,16Z,19Z)); PA(18:3(9,11,15)-OH(13)/22:6(4Z,7Z,10Z,13Z,16Z,19Z)); PA(18:3(9,11,15)-OH(13)/24:0); PA(18:3(9,11,15)-OH(13)/24:1(15Z)); PA(18:3(9,11,15)-OH(13)/2:0); PA(18:3(9,11,15)-OH(13)/8:0); PA(18:3(9,11,15)-OH(13)/a-13:0); PA(18:3(9,11,15)-OH(13)/a-15:0); PA(18:3(9,11,15)-OH(13)/a-17:0); PA(18:3(9,11,15)-OH(13)/a-21:0); PA(18:3(9,11,15)-OH(13)/a-25:0); PA(18:3(9,11,15)-OH(13)/i-12:0); PA(18:3(9,11,15)-OH(13)/i-13:0); PA(18:3(9,11,15)-OH(13)/i-14:0); PA(18:3(9,11,15)-OH(13)/i-15:0); PA(18:3(9,11,15)-OH(13)/i-16:0); PA(18:3(9,11,15)-OH(13)/i-17:0); PA(18:3(9,11,15)-OH(13)/i-18:0); PA(18:3(9,11,15)-OH(13)/i-19:0); PA(18:3(9,11,15)-OH(13)/i-20:0); PA(18:3(9,11,15)-OH(13)/i-21:0); PA(18:3(9,11,15)-OH(13)/i-22:0); PA(18:3(9,11,15)-OH(13)/i-24:0); PA(18:3(9,11,15)-OH(13)/P-16:0); PA(18:3(9Z,12Z,15Z)/14:0); PA(18:3(9Z,12Z,15Z)/14:1(9Z)); PA(18:3(9Z,12Z,15Z)/15:0); PA(18:3(9Z,12Z,15Z)/16:0); PA(18:3(9Z,12Z,15Z)/16:1(9Z)); PA(18:3(9Z,12Z,15Z)/18:0); PA(18:3(9Z,12Z,15Z)/18:1(11Z)); PA(18:3(9Z,12Z,15Z)/18:1(12Z)-2OH(9,10)); PA(18:3(9Z,12Z,15Z)/18:1(12Z)-O(9S,10R)); PA(18:3(9Z,12Z,15Z)/18:1(9Z)); PA(18:3(9Z,12Z,15Z)/18:1(9Z)-O(12,13)); PA(18:3(9Z,12Z,15Z)/18:2(10E,12Z)+=O(9)); PA(18:3(9Z,12Z,15Z)/18:2(9Z,11E)+=O(13)); PA(18:3(9Z,12Z,15Z)/18:2(9Z,12Z)); PA(18:3(9Z,12Z,15Z)/18:3(10,12,15)-OH(9)); PA(18:3(9Z,12Z,15Z)/18:3(6Z,9Z,12Z)); PA(18:3(9Z,12Z,15Z)/18:3(9,11,15)-OH(13)); PA(18:3(9Z,12Z,15Z)/18:3(9Z,12Z,15Z)); PA(18:3(9Z,12Z,15Z)/18:4(6Z,9Z,12Z,15Z)); PA(18:3(9Z,12Z,15Z)/20:0); PA(18:3(9Z,12Z,15Z)/20:1(11Z)); PA(18:3(9Z,12Z,15Z)/20:2(11Z,14Z)); PA(18:3(9Z,12Z,15Z)/20:3(5Z,11Z,14Z)-O(8,9)); PA(18:3(9Z,12Z,15Z)/20:3(5Z,8Z,11Z)); PA(18:3(9Z,12Z,15Z)/20:3(5Z,8Z,11Z)-O(14R,15S)); PA(18:3(9Z,12Z,15Z)/20:3(5Z,8Z,14Z)-O(11S,12R)); PA(18:3(9Z,12Z,15Z)/20:3(6,8,11)-OH(5)); PA(18:3(9Z,12Z,15Z)/20:3(8Z,11Z,14Z)); PA(18:3(9Z,12Z,15Z)/20:3(8Z,11Z,14Z)-2OH(5,6)); PA(18:3(9Z,12Z,15Z)/20:3(8Z,11Z,14Z)-O(5,6)); PA(18:3(9Z,12Z,15Z)/20:4(5E,8Z,12Z,14Z)-OH(11R)); PA(18:3(9Z,12Z,15Z)/20:4(5Z,7E,11Z,14Z)-OH(9)); PA(18:3(9Z,12Z,15Z)/20:4(5Z,8Z,10E,14Z)-OH(12S)); PA(18:3(9Z,12Z,15Z)/20:4(5Z,8Z,11Z,13E)+=O(15)); PA(18:3(9Z,12Z,15Z)/20:4(5Z,8Z,11Z,13E)-OH(15S)); PA(18:3(9Z,12Z,15Z)/20:4(5Z,8Z,11Z,14Z)); PA(18:3(9Z,12Z,15Z)/20:4(5Z,8Z,11Z,14Z)-OH(16R)); PA(18:3(9Z,12Z,15Z)/20:4(5Z,8Z,11Z,14Z)-OH(17)); PA(18:3(9Z,12Z,15Z)/20:4(5Z,8Z,11Z,14Z)-OH(18R)); PA(18:3(9Z,12Z,15Z)/20:4(5Z,8Z,11Z,14Z)-OH(19S)); PA(18:3(9Z,12Z,15Z)/20:4(5Z,8Z,11Z,14Z)-OH(20)); PA(18:3(9Z,12Z,15Z)/20:4(6E,8Z,11Z,13E)-2OH(5S,15S)); PA(18:3(9Z,12Z,15Z)/20:4(6E,8Z,11Z,14Z)+=O(5)); PA(18:3(9Z,12Z,15Z)/20:4(6E,8Z,11Z,14Z)-OH(5S)); PA(18:3(9Z,12Z,15Z)/20:4(6Z,8E,10E,14Z)-2OH(5S,12R)); PA(18:3(9Z,12Z,15Z)/20:4(7E,9E,11Z,13E)-3OH(5S,6R,15S)); PA(18:3(9Z,12Z,15Z)/20:4(8Z,11Z,14Z,17Z)); PA(18:3(9Z,12Z,15Z)/20:4(8Z,11Z,14Z,17Z)-2OH(5S,6R)); PA(18:3(9Z,12Z,15Z)/20:5(5Z,8Z,10E,14Z,17Z)-OH(12)); PA(18:3(9Z,12Z,15Z)/20:5(5Z,8Z,11Z,14Z,16E)-OH(18)); PA(18:3(9Z,12Z,15Z)/20:5(5Z,8Z,11Z,14Z,16E)-OH(18R)); PA(18:3(9Z,12Z,15Z)/20:5(5Z,8Z,11Z,14Z,17Z)); PA(18:3(9Z,12Z,15Z)/20:5(6E,8Z,11Z,14Z,17Z)-OH(5)); PA(18:3(9Z,12Z,15Z)/20:5(7Z,9Z,11E,13E,17Z)-3OH(5,6,15)); PA(18:3(9Z,12Z,15Z)/22:0); PA(18:3(9Z,12Z,15Z)/22:1(13Z)); PA(18:3(9Z,12Z,15Z)/22:2(13Z,16Z)); PA(18:3(9Z,12Z,15Z)/22:4(7Z,10Z,13Z,16Z)); PA(18:3(9Z,12Z,15Z)/22:5(4Z,7Z,10Z,13Z,16Z)); PA(18:3(9Z,12Z,15Z)/22:5(4Z,7Z,10Z,13Z,19Z)-O(16,17)); PA(18:3(9Z,12Z,15Z)/22:5(7Z,10Z,13Z,16Z,19Z)); PA(18:3(9Z,12Z,15Z)/22:6(4Z,7Z,10Z,12E,16Z,19Z)-OH(14)); PA(18:3(9Z,12Z,15Z)/22:6(4Z,7Z,10Z,13E,15E,19Z)-OH(17)); PA(18:3(9Z,12Z,15Z)/22:6(4Z,7Z,10Z,13Z,16Z,19Z)); PA(18:3(9Z,12Z,15Z)/22:6(4Z,7Z,11E,13Z,15E,19Z)-2OH(10S,17)); PA(18:3(9Z,12Z,15Z)/22:6(4Z,8Z,10Z,13Z,16Z,19Z)-OH(7)); PA(18:3(9Z,12Z,15Z)/22:6(5Z,7Z,10Z,13Z,16Z,19Z)-OH(4)); PA(18:3(9Z,12Z,15Z)/22:6(5Z,8E,10Z,13Z,15E,19Z)-2OH(7S, 17S)); PA(18:3(9Z,12Z,15Z)/24:0); PA(18:3(9Z,12Z,15Z)/24:1(15Z)); PA(18:3(9Z,12Z,15Z)/5-iso PGF2VI); PA(18:3(9Z,12Z,15Z)/6 keto-PGF1alpha); PA(18:3(9Z,12Z,15Z)/LTE4); PA(18:3(9Z,12Z,15Z)/PGD1); PA(18:3(9Z,12Z,15Z)/PGD2); PA(18:3(9Z,12Z,15Z)/PGE1); PA(18:3(9Z,12Z,15Z)/PGE2); PA(18:3(9Z,12Z,15Z)/PGF1alpha); PA(18:3(9Z,12Z,15Z)/PGF2alpha); PA(18:3(9Z,12Z,15Z)/PGJ2); PA(18:3(9Z,12Z,15Z)/TXB2); PA(18:4(6Z,9Z,12Z,15Z)/14:0); PA(18:4(6Z,9Z,12Z,15Z)/14:1(9Z)); PA(18:4(6Z,9Z,12Z,15Z)/15:0); PA(18:4(6Z,9Z,12Z,15Z)/16:0); PA(18:4(6Z,9Z,12Z,15Z)/16:1(9Z)); PA(18:4(6Z,9Z,12Z,15Z)/18:0); PA(18:4(6Z,9Z,12Z,15Z)/18:1(11Z)); PA(18:4(6Z,9Z,12Z,15Z)/18:1(12Z)-2OH(9,10)); PA(18:4(6Z,9Z,12Z,15Z)/18:1(12Z)-O(9S,10R)); PA(18:4(6Z,9Z,12Z,15Z)/18:1(9Z)); PA(18:4(6Z,9Z,12Z,15Z)/18:1(9Z)-O(12,13)); PA(18:4(6Z,9Z,12Z,15Z)/18:2(10E,12Z)+=O(9)); PA(18:4(6Z,9Z,12Z,15Z)/18:2(9Z,11E)+=O(13)); PA(18:4(6Z,9Z,12Z,15Z)/18:2(9Z,12Z)); PA(18:4(6Z,9Z,12Z,15Z)/18:3(10,12,15)-OH(9)); PA(18:4(6Z,9Z,12Z,15Z)/18:3(6Z,9Z,12Z)); PA(18:4(6Z,9Z,12Z,15Z)/18:3(9,11,15)-OH(13)); PA(18:4(6Z,9Z,12Z,15Z)/18:3(9Z,12Z,15Z)); PA(18:4(6Z,9Z,12Z,15Z)/18:4(6Z,9Z,12Z,15Z)); PA(18:4(6Z,9Z,12Z,15Z)/20:0); PA(18:4(6Z,9Z,12Z,15Z)/20:1(11Z)); PA(18:4(6Z,9Z,12Z,15Z)/20:2(11Z,14Z)); PA(18:4(6Z,9Z,12Z,15Z)/20:3(5Z,11Z,14Z)-O(8,9)); PA(18:4(6Z,9Z,12Z,15Z)/20:3(5Z,8Z,11Z)); PA(18:4(6Z,9Z,12Z,15Z)/20:3(5Z,8Z,11Z)-O(14R,15S)); PA(18:4(6Z,9Z,12Z,15Z)/20:3(5Z,8Z,14Z)-O(11S,12R)); PA(18:4(6Z,9Z,12Z,15Z)/20:3(6,8,11)-OH(5)); PA(18:4(6Z,9Z,12Z,15Z)/20:3(8Z,11Z,14Z)); PA(18:4(6Z,9Z,12Z,15Z)/20:3(8Z,11Z,14Z)-2OH(5,6)); PA(18:4(6Z,9Z,12Z,15Z)/20:3(8Z,11Z,14Z)-O(5,6)); PA(18:4(6Z,9Z,12Z,15Z)/20:4(5E,8Z,12Z,14Z)-OH(11R)); PA(18:4(6Z,9Z,12Z,15Z)/20:4(5Z,7E,11Z,14Z)-OH(9)); PA(18:4(6Z,9Z,12Z,15Z)/20:4(5Z,8Z,10E,14Z)-OH(12S)); PA(18:4(6Z,9Z,12Z,15Z)/20:4(5Z,8Z,11Z,13E)+=O(15)); PA(18:4(6Z,9Z,12Z,15Z)/20:4(5Z,8Z,11Z,13E)-OH(15S)); PA(18:4(6Z,9Z,12Z,15Z)/20:4(5Z,8Z,11Z,14Z)); PA(18:4(6Z,9Z,12Z,15Z)/20:4(5Z,8Z,11Z,14Z)-OH(16R)); PA(18:4(6Z,9Z,12Z,15Z)/20:4(5Z,8Z,11Z,14Z)-OH(17)); PA(18:4(6Z,9Z,12Z,15Z)/20:4(5Z,8Z,11Z,14Z)-OH(18R)); PA(18:4(6Z,9Z,12Z,15Z)/20:4(5Z,8Z,11Z,14Z)-OH(19S)); PA(18:4(6Z,9Z,12Z,15Z)/20:4(5Z,8Z,11Z,14Z)-OH(20)); PA(18:4(6Z,9Z,12Z,15Z)/20:4(6E,8Z,11Z,13E)-2OH(5S,15S)); PA(18:4(6Z,9Z,12Z,15Z)/20:4(6E,8Z,11Z,14Z)+=O(5)); PA(18:4(6Z,9Z,12Z,15Z)/20:4(6E,8Z,11Z,14Z)-OH(5S)); PA(18:4(6Z,9Z,12Z,15Z)/20:4(6Z,8E,10E,14Z)-2OH(5S,12R)); PA(18:4(6Z,9Z,12Z,15Z)/20:4(7E,9E,11Z,13E)-3OH(5S,6R,15S)); PA(18:4(6Z,9Z,12Z,15Z)/20:4(8Z,11Z,14Z,17Z)); PA(18:4(6Z,9Z,12Z,15Z)/20:4(8Z,11Z,14Z,17Z)-2OH(5S,6R)); PA(18:4(6Z,9Z,12Z,15Z)/20:5(5Z,8Z,10E,14Z,17Z)-OH(12)); PA(18:4(6Z,9Z,12Z,15Z)/20:5(5Z,8Z,11Z,14Z,16E)-OH(18)); PA(18:4(6Z,9Z,12Z,15Z)/20:5(5Z,8Z,11Z,14Z,16E)-OH(18R)); PA(18:4(6Z,9Z,12Z,15Z)/20:5(5Z,8Z,11Z,14Z,17Z)); PA(18:4(6Z,9Z,12Z,15Z)/20:5(6E,8Z,11Z,14Z,17Z)-OH(5)); PA(18:4(6Z,9Z,12Z,15Z)/20:5(7Z,9Z,11E,13E,17Z)-3OH(5,6,15)); PA(18:4(6Z,9Z,12Z,15Z)/22:0); PA(18:4(6Z,9Z,12Z,15Z)/22:1(13Z)); PA(18:4(6Z,9Z,12Z,15Z)/22:2(13Z,16Z)); PA(18:4(6Z,9Z,12Z,15Z)/22:4(7Z,10Z,13Z,16Z)); PA(18:4(6Z,9Z,12Z,15Z)/22:5(4Z,7Z,10Z,13Z,16Z)); PA(18:4(6Z,9Z,12Z,15Z)/22:5(4Z,7Z,10Z,13Z,19Z)-O(16,17)); PA(18:4(6Z,9Z,12Z,15Z)/22:5(7Z,10Z,13Z,16Z,19Z)); PA(18:4(6Z,9Z,12Z,15Z)/22:6(4Z,7Z,10Z,12E,16Z,19Z)-OH(14)); PA(18:4(6Z,9Z,12Z,15Z)/22:6(4Z,7Z,10Z,13E,15E,19Z)-OH(17)); PA(18:4(6Z,9Z,12Z,15Z)/22:6(4Z,7Z,10Z,13Z,16Z,19Z)); PA(18:4(6Z,9Z,12Z,15Z)/22:6(4Z,7Z,11E,13Z,15E,19Z)-2OH(10S,17)); PA(18:4(6Z,9Z,12Z,15Z)/22:6(4Z,8Z,10Z,13Z,16Z,19Z)-OH(7)); PA(18:4(6Z,9Z,12Z,15Z)/22:6(5Z,7Z,10Z,13Z,16Z,19Z)-OH(4)); PA(18:4(6Z,9Z,12Z,15Z)/22:6(5Z,8E,10Z,13Z,15E,19Z)-2OH(7S, 17S)); PA(18:4(6Z,9Z,12Z,15Z)/24:0); PA(18:4(6Z,9Z,12Z,15Z)/24:1(15Z)); PA(18:4(6Z,9Z,12Z,15Z)/5-iso PGF2VI); PA(18:4(6Z,9Z,12Z,15Z)/6 keto-PGF1alpha); PA(18:4(6Z,9Z,12Z,15Z)/LTE4); PA(18:4(6Z,9Z,12Z,15Z)/PGD1); PA(18:4(6Z,9Z,12Z,15Z)/PGD2); PA(18:4(6Z,9Z,12Z,15Z)/PGE1); PA(18:4(6Z,9Z,12Z,15Z)/PGE2); PA(18:4(6Z,9Z,12Z,15Z)/PGF1alpha); PA(18:4(6Z,9Z,12Z,15Z)/PGF2alpha); PA(18:4(6Z,9Z,12Z,15Z)/PGJ2); PA(18:4(6Z,9Z,12Z,15Z)/TXB2); PA(19:0/18:1(12Z)-2OH(9,10)); PA(19:0/18:1(12Z)-O(9S,10R)); PA(19:0/18:1(9Z)-O(12,13)); PA(19:0/18:2(10E,12Z)+=O(9)); PA(19:0/18:2(9Z,11E)+=O(13)); PA(19:0/18:3(10,12,15)-OH(9)); PA(19:0/18:3(9,11,15)-OH(13)); PA(19:0/19:0); PA(19:0/20:0); PA(19:0/20:3(5Z,11Z,14Z)-O(8,9)); PA(19:0/20:3(5Z,8Z,11Z)-O(14R,15S)); PA(19:0/20:3(5Z,8Z,14Z)-O(11S,12R)); PA(19:0/20:3(6,8,11)-OH(5)); PA(19:0/20:3(8Z,11Z,14Z)-2OH(5,6)); PA(19:0/20:3(8Z,11Z,14Z)-O(5,6)); PA(19:0/20:4(5E,8Z,12Z,14Z)-OH(11R)); PA(19:0/20:4(5Z,7E,11Z,14Z)-OH(9)); PA(19:0/20:4(5Z,8Z,10E,14Z)-OH(12S)); PA(19:0/20:4(5Z,8Z,11Z,13E)+=O(15)); PA(19:0/20:4(5Z,8Z,11Z,13E)-OH(15S)); PA(19:0/20:4(5Z,8Z,11Z,14Z)-OH(16R)); PA(19:0/20:4(5Z,8Z,11Z,14Z)-OH(17)); PA(19:0/20:4(5Z,8Z,11Z,14Z)-OH(18R)); PA(19:0/20:4(5Z,8Z,11Z,14Z)-OH(19S)); PA(19:0/20:4(5Z,8Z,11Z,14Z)-OH(20)); PA(19:0/20:4(6E,8Z,11Z,13E)-2OH(5S,15S)); PA(19:0/20:4(6E,8Z,11Z,14Z)+=O(5)); PA(19:0/20:4(6E,8Z,11Z,14Z)-OH(5S)); PA(19:0/20:4(6Z,8E,10E,14Z)-2OH(5S,12R)); PA(19:0/20:4(7E,9E,11Z,13E)-3OH(5S,6R,15S)); PA(19:0/20:4(8Z,11Z,14Z,17Z)-2OH(5S,6R)); PA(19:0/20:5(5Z,8Z,10E,14Z,17Z)-OH(12)); PA(19:0/20:5(5Z,8Z,11Z,14Z,16E)-OH(18)); PA(19:0/20:5(5Z,8Z,11Z,14Z,16E)-OH(18R)); PA(19:0/20:5(6E,8Z,11Z,14Z,17Z)-OH(5)); PA(19:0/20:5(7Z,9Z,11E,13E,17Z)-3OH(5,6,15)); PA(19:0/21:0); PA(19:0/22:0); PA(19:0/22:5(4Z,7Z,10Z,13Z,19Z)-O(16,17)); PA(19:0/22:6(4Z,7Z,10Z,12E,16Z,19Z)-OH(14)); PA(19:0/22:6(4Z,7Z,10Z,13E,15E,19Z)-OH(17)); PA(19:0/22:6(4Z,7Z,11E,13Z,15E,19Z)-2OH(10S,17)); PA(19:0/22:6(4Z,8Z,10Z,13Z,16Z,19Z)-OH(7)); PA(19:0/22:6(5Z,7Z,10Z,13Z,16Z,19Z)-OH(4)); PA(19:0/22:6(5Z,8E,10Z,13Z,15E,19Z)-2OH(7S, 17S)); PA(19:0/5-iso PGF2VI); PA(19:0/6 keto-PGF1alpha); PA(19:0/a-21:0); PA(19:0/a-25:0); PA(19:0/i-20:0); PA(19:0/i-21:0); PA(19:0/i-22:0); PA(19:0/i-24:0); PA(19:0/LTE4); PA(19:0/PGD1); PA(19:0/PGD2); PA(19:0/PGE1); PA(19:0/PGE2); PA(19:0/PGF1alpha); PA(19:0/PGF2alpha); PA(19:0/PGJ2); PA(19:0/TXB2); PA(19:2(10Z,13Z)/18:1(12Z)-2OH(9,10)); PA(19:2(10Z,13Z)/18:1(12Z)-O(9S,10R)); PA(19:2(10Z,13Z)/18:1(9Z)-O(12,13)); PA(19:2(10Z,13Z)/18:2(10E,12Z)+=O(9)); PA(19:2(10Z,13Z)/18:2(9Z,11E)+=O(13)); PA(19:2(10Z,13Z)/18:3(10,12,15)-OH(9)); PA(19:2(10Z,13Z)/18:3(9,11,15)-OH(13)); PA(19:2(10Z,13Z)/20:3(5Z,11Z,14Z)-O(8,9)); PA(19:2(10Z,13Z)/20:3(5Z,8Z,11Z)-O(14R,15S)); PA(19:2(10Z,13Z)/20:3(5Z,8Z,14Z)-O(11S,12R)); PA(19:2(10Z,13Z)/20:3(6,8,11)-OH(5)); PA(19:2(10Z,13Z)/20:3(8Z,11Z,14Z)-2OH(5,6)); PA(19:2(10Z,13Z)/20:3(8Z,11Z,14Z)-O(5,6)); PA(19:2(10Z,13Z)/20:4(5E,8Z,12Z,14Z)-OH(11R)); PA(19:2(10Z,13Z)/20:4(5Z,7E,11Z,14Z)-OH(9)); PA(19:2(10Z,13Z)/20:4(5Z,8Z,10E,14Z)-OH(12S)); PA(19:2(10Z,13Z)/20:4(5Z,8Z,11Z,13E)+=O(15)); PA(19:2(10Z,13Z)/20:4(5Z,8Z,11Z,13E)-OH(15S)); PA(19:2(10Z,13Z)/20:4(5Z,8Z,11Z,14Z)-OH(16R)); PA(19:2(10Z,13Z)/20:4(5Z,8Z,11Z,14Z)-OH(17)); PA(19:2(10Z,13Z)/20:4(5Z,8Z,11Z,14Z)-OH(18R)); PA(19:2(10Z,13Z)/20:4(5Z,8Z,11Z,14Z)-OH(19S)); PA(19:2(10Z,13Z)/20:4(5Z,8Z,11Z,14Z)-OH(20)); PA(19:2(10Z,13Z)/20:4(6E,8Z,11Z,13E)-2OH(5S,15S)); PA(19:2(10Z,13Z)/20:4(6E,8Z,11Z,14Z)+=O(5)); PA(19:2(10Z,13Z)/20:4(6E,8Z,11Z,14Z)-OH(5S)); PA(19:2(10Z,13Z)/20:4(6Z,8E,10E,14Z)-2OH(5S,12R)); PA(19:2(10Z,13Z)/20:4(7E,9E,11Z,13E)-3OH(5S,6R,15S)); PA(19:2(10Z,13Z)/20:4(8Z,11Z,14Z,17Z)-2OH(5S,6R)); PA(19:2(10Z,13Z)/20:5(5Z,8Z,10E,14Z,17Z)-OH(12)); PA(19:2(10Z,13Z)/20:5(5Z,8Z,11Z,14Z,16E)-OH(18)); PA(19:2(10Z,13Z)/20:5(5Z,8Z,11Z,14Z,16E)-OH(18R)); PA(19:2(10Z,13Z)/20:5(6E,8Z,11Z,14Z,17Z)-OH(5)); PA(19:2(10Z,13Z)/20:5(7Z,9Z,11E,13E,17Z)-3OH(5,6,15)); PA(19:2(10Z,13Z)/22:5(4Z,7Z,10Z,13Z,19Z)-O(16,17)); PA(19:2(10Z,13Z)/22:6(4Z,7Z,10Z,12E,16Z,19Z)-OH(14)); PA(19:2(10Z,13Z)/22:6(4Z,7Z,10Z,13E,15E,19Z)-OH(17)); PA(19:2(10Z,13Z)/22:6(4Z,7Z,11E,13Z,15E,19Z)-2OH(10S,17)); PA(19:2(10Z,13Z)/22:6(4Z,8Z,10Z,13Z,16Z,19Z)-OH(7)); PA(19:2(10Z,13Z)/22:6(5Z,7Z,10Z,13Z,16Z,19Z)-OH(4)); PA(19:2(10Z,13Z)/22:6(5Z,8E,10Z,13Z,15E,19Z)-2OH(7S, 17S)); PA(19:2(10Z,13Z)/5-iso PGF2VI); PA(19:2(10Z,13Z)/6 keto-PGF1alpha); PA(19:2(10Z,13Z)/LTE4); PA(19:2(10Z,13Z)/PGD1); PA(19:2(10Z,13Z)/PGD2); PA(19:2(10Z,13Z)/PGE1); PA(19:2(10Z,13Z)/PGE2); PA(19:2(10Z,13Z)/PGF1alpha); PA(19:2(10Z,13Z)/PGF2alpha); PA(19:2(10Z,13Z)/PGJ2); PA(19:2(10Z,13Z)/TXB2); PA(20:0/10:0); PA(20:0/12:0); PA(20:0/13:0); PA(20:0/14:0); PA(20:0/14:1(9Z)); PA(20:0/15:0); PA(20:0/16:0); PA(20:0/16:1(9Z)); PA(20:0/17:0); PA(20:0/18:0); PA(20:0/18:1(11Z)); PA(20:0/18:1(12Z)-2OH(9,10)); PA(20:0/18:1(12Z)-O(9S,10R)); PA(20:0/18:1(9Z)); PA(20:0/18:1(9Z)-O(12,13)); PA(20:0/18:2(10E,12Z)+=O(9)); PA(20:0/18:2(9Z,11E)+=O(13)); PA(20:0/18:2(9Z,12Z)); PA(20:0/18:3(10,12,15)-OH(9)); PA(20:0/18:3(6Z,9Z,12Z)); PA(20:0/18:3(9,11,15)-OH(13)); PA(20:0/18:3(9Z,12Z,15Z)); PA(20:0/18:4(6Z,9Z,12Z,15Z)); PA(20:0/19:0); PA(20:0/20:0); PA(20:0/20:1(11Z)); PA(20:0/20:2(11Z,14Z)); PA(20:0/20:3(5Z,11Z,14Z)-O(8,9)); PA(20:0/20:3(5Z,8Z,11Z)); PA(20:0/20:3(5Z,8Z,11Z)-O(14R,15S)); PA(20:0/20:3(5Z,8Z,14Z)-O(11S,12R)); PA(20:0/20:3(6,8,11)-OH(5)); PA(20:0/20:3(8Z,11Z,14Z)); PA(20:0/20:3(8Z,11Z,14Z)-2OH(5,6)); PA(20:0/20:3(8Z,11Z,14Z)-O(5,6)); PA(20:0/20:4(5E,8Z,12Z,14Z)-OH(11R)); PA(20:0/20:4(5Z,7E,11Z,14Z)-OH(9)); PA(20:0/20:4(5Z,8Z,10E,14Z)-OH(12S)); PA(20:0/20:4(5Z,8Z,11Z,13E)+=O(15)); PA(20:0/20:4(5Z,8Z,11Z,13E)-OH(15S)); PA(20:0/20:4(5Z,8Z,11Z,14Z)); PA(20:0/20:4(5Z,8Z,11Z,14Z)-OH(16R)); PA(20:0/20:4(5Z,8Z,11Z,14Z)-OH(17)); PA(20:0/20:4(5Z,8Z,11Z,14Z)-OH(18R)); PA(20:0/20:4(5Z,8Z,11Z,14Z)-OH(19S)); PA(20:0/20:4(5Z,8Z,11Z,14Z)-OH(20)); PA(20:0/20:4(6E,8Z,11Z,13E)-2OH(5S,15S)); PA(20:0/20:4(6E,8Z,11Z,14Z)+=O(5)); PA(20:0/20:4(6E,8Z,11Z,14Z)-OH(5S)); PA(20:0/20:4(6Z,8E,10E,14Z)-2OH(5S,12R)); PA(20:0/20:4(7E,9E,11Z,13E)-3OH(5S,6R,15S)); PA(20:0/20:4(8Z,11Z,14Z,17Z)); PA(20:0/20:4(8Z,11Z,14Z,17Z)-2OH(5S,6R)); PA(20:0/20:5(5Z,8Z,10E,14Z,17Z)-OH(12)); PA(20:0/20:5(5Z,8Z,11Z,14Z,16E)-OH(18)); PA(20:0/20:5(5Z,8Z,11Z,14Z,16E)-OH(18R)); PA(20:0/20:5(5Z,8Z,11Z,14Z,17Z)); PA(20:0/20:5(6E,8Z,11Z,14Z,17Z)-OH(5)); PA(20:0/20:5(7Z,9Z,11E,13E,17Z)-3OH(5,6,15)); PA(20:0/21:0); PA(20:0/22:0); PA(20:0/22:1(13Z)); PA(20:0/22:2(13Z,16Z)); PA(20:0/22:4(7Z,10Z,13Z,16Z)); PA(20:0/22:5(4Z,7Z,10Z,13Z,16Z)); PA(20:0/22:5(4Z,7Z,10Z,13Z,19Z)-O(16,17)); PA(20:0/22:5(7Z,10Z,13Z,16Z,19Z)); PA(20:0/22:6(4Z,7Z,10Z,12E,16Z,19Z)-OH(14)); PA(20:0/22:6(4Z,7Z,10Z,13E,15E,19Z)-OH(17)); PA(20:0/22:6(4Z,7Z,10Z,13Z,16Z,19Z)); PA(20:0/22:6(4Z,7Z,11E,13Z,15E,19Z)-2OH(10S,17)); PA(20:0/22:6(4Z,8Z,10Z,13Z,16Z,19Z)-OH(7)); PA(20:0/22:6(5Z,7Z,10Z,13Z,16Z,19Z)-OH(4)); PA(20:0/22:6(5Z,8E,10Z,13Z,15E,19Z)-2OH(7S, 17S)); PA(20:0/24:0); PA(20:0/24:1(15Z)); PA(20:0/5-iso PGF2VI); PA(20:0/6 keto-PGF1alpha); PA(20:0/8:0); PA(20:0/a-13:0); PA(20:0/a-15:0); PA(20:0/a-17:0); PA(20:0/a-21:0); PA(20:0/a-25:0); PA(20:0/i-12:0); PA(20:0/i-13:0); PA(20:0/i-14:0); PA(20:0/i-15:0); PA(20:0/i-16:0); PA(20:0/i-17:0); PA(20:0/i-18:0); PA(20:0/i-19:0); PA(20:0/i-20:0); PA(20:0/i-21:0); PA(20:0/i-22:0); PA(20:0/i-24:0); PA(20:0/LTE4); PA(20:0/PGD1); PA(20:0/PGD2); PA(20:0/PGE1); PA(20:0/PGE2); PA(20:0/PGF1alpha); PA(20:0/PGF2alpha); PA(20:0/PGJ2); PA(20:0/TXB2); PA(20:1(11Z)/14:0); PA(20:1(11Z)/14:1(9Z)); PA(20:1(11Z)/15:0); PA(20:1(11Z)/16:0); PA(20:1(11Z)/16:1(9Z)); PA(20:1(11Z)/18:0); PA(20:1(11Z)/18:1(11Z)); PA(20:1(11Z)/18:1(12Z)-2OH(9,10)); PA(20:1(11Z)/18:1(12Z)-O(9S,10R)); PA(20:1(11Z)/18:1(9Z)); PA(20:1(11Z)/18:1(9Z)-O(12,13)); PA(20:1(11Z)/18:2(10E,12Z)+=O(9)); PA(20:1(11Z)/18:2(9Z,11E)+=O(13)); PA(20:1(11Z)/18:2(9Z,12Z)); PA(20:1(11Z)/18:3(10,12,15)-OH(9)); PA(20:1(11Z)/18:3(6Z,9Z,12Z)); PA(20:1(11Z)/18:3(9,11,15)-OH(13)); PA(20:1(11Z)/18:3(9Z,12Z,15Z)); PA(20:1(11Z)/18:4(6Z,9Z,12Z,15Z)); PA(20:1(11Z)/20:0); PA(20:1(11Z)/20:1(11Z)); PA(20:1(11Z)/20:2(11Z,14Z)); PA(20:1(11Z)/20:3(5Z,11Z,14Z)-O(8,9)); PA(20:1(11Z)/20:3(5Z,8Z,11Z)); PA(20:1(11Z)/20:3(5Z,8Z,11Z)-O(14R,15S)); PA(20:1(11Z)/20:3(5Z,8Z,14Z)-O(11S,12R)); PA(20:1(11Z)/20:3(6,8,11)-OH(5)); PA(20:1(11Z)/20:3(8Z,11Z,14Z)); PA(20:1(11Z)/20:3(8Z,11Z,14Z)-2OH(5,6)); PA(20:1(11Z)/20:3(8Z,11Z,14Z)-O(5,6)); PA(20:1(11Z)/20:4(5E,8Z,12Z,14Z)-OH(11R)); PA(20:1(11Z)/20:4(5Z,7E,11Z,14Z)-OH(9)); PA(20:1(11Z)/20:4(5Z,8Z,10E,14Z)-OH(12S)); PA(20:1(11Z)/20:4(5Z,8Z,11Z,13E)+=O(15)); PA(20:1(11Z)/20:4(5Z,8Z,11Z,13E)-OH(15S)); PA(20:1(11Z)/20:4(5Z,8Z,11Z,14Z)); PA(20:1(11Z)/20:4(5Z,8Z,11Z,14Z)-OH(16R)); PA(20:1(11Z)/20:4(5Z,8Z,11Z,14Z)-OH(17)); PA(20:1(11Z)/20:4(5Z,8Z,11Z,14Z)-OH(18R)); PA(20:1(11Z)/20:4(5Z,8Z,11Z,14Z)-OH(19S)); PA(20:1(11Z)/20:4(5Z,8Z,11Z,14Z)-OH(20)); PA(20:1(11Z)/20:4(6E,8Z,11Z,13E)-2OH(5S,15S)); PA(20:1(11Z)/20:4(6E,8Z,11Z,14Z)+=O(5)); PA(20:1(11Z)/20:4(6E,8Z,11Z,14Z)-OH(5S)); PA(20:1(11Z)/20:4(6Z,8E,10E,14Z)-2OH(5S,12R)); PA(20:1(11Z)/20:4(7E,9E,11Z,13E)-3OH(5S,6R,15S)); PA(20:1(11Z)/20:4(8Z,11Z,14Z,17Z)); PA(20:1(11Z)/20:4(8Z,11Z,14Z,17Z)-2OH(5S,6R)); PA(20:1(11Z)/20:5(5Z,8Z,10E,14Z,17Z)-OH(12)); PA(20:1(11Z)/20:5(5Z,8Z,11Z,14Z,16E)-OH(18)); PA(20:1(11Z)/20:5(5Z,8Z,11Z,14Z,16E)-OH(18R)); PA(20:1(11Z)/20:5(5Z,8Z,11Z,14Z,17Z)); PA(20:1(11Z)/20:5(6E,8Z,11Z,14Z,17Z)-OH(5)); PA(20:1(11Z)/20:5(7Z,9Z,11E,13E,17Z)-3OH(5,6,15)); PA(20:1(11Z)/22:0); PA(20:1(11Z)/22:1(13Z)); PA(20:1(11Z)/22:2(13Z,16Z)); PA(20:1(11Z)/22:4(7Z,10Z,13Z,16Z)); PA(20:1(11Z)/22:5(4Z,7Z,10Z,13Z,16Z)); PA(20:1(11Z)/22:5(4Z,7Z,10Z,13Z,19Z)-O(16,17)); PA(20:1(11Z)/22:5(7Z,10Z,13Z,16Z,19Z)); PA(20:1(11Z)/22:6(4Z,7Z,10Z,12E,16Z,19Z)-OH(14)); PA(20:1(11Z)/22:6(4Z,7Z,10Z,13E,15E,19Z)-OH(17)); PA(20:1(11Z)/22:6(4Z,7Z,10Z,13Z,16Z,19Z)); PA(20:1(11Z)/22:6(4Z,7Z,11E,13Z,15E,19Z)-2OH(10S,17)); PA(20:1(11Z)/22:6(4Z,8Z,10Z,13Z,16Z,19Z)-OH(7)); PA(20:1(11Z)/22:6(5Z,7Z,10Z,13Z,16Z,19Z)-OH(4)); PA(20:1(11Z)/22:6(5Z,8E,10Z,13Z,15E,19Z)-2OH(7S, 17S)); PA(20:1(11Z)/24:0); PA(20:1(11Z)/24:1(15Z)); PA(20:1(11Z)/5-iso PGF2VI); PA(20:1(11Z)/6 keto-PGF1alpha); PA(20:1(11Z)/LTE4); PA(20:1(11Z)/PGD1); PA(20:1(11Z)/PGD2); PA(20:1(11Z)/PGE1); PA(20:1(11Z)/PGE2); PA(20:1(11Z)/PGF1alpha); PA(20:1(11Z)/PGF2alpha); PA(20:1(11Z)/PGJ2); PA(20:1(11Z)/TXB2); PA(20:2(11Z,14Z)/14:0); PA(20:2(11Z,14Z)/14:1(9Z)); PA(20:2(11Z,14Z)/15:0); PA(20:2(11Z,14Z)/16:0); PA(20:2(11Z,14Z)/16:1(9Z)); PA(20:2(11Z,14Z)/18:0); PA(20:2(11Z,14Z)/18:1(11Z)); PA(20:2(11Z,14Z)/18:1(12Z)-2OH(9,10)); PA(20:2(11Z,14Z)/18:1(12Z)-O(9S,10R)); PA(20:2(11Z,14Z)/18:1(9Z)); PA(20:2(11Z,14Z)/18:1(9Z)-O(12,13)); PA(20:2(11Z,14Z)/18:2(10E,12Z)+=O(9)); PA(20:2(11Z,14Z)/18:2(9Z,11E)+=O(13)); PA(20:2(11Z,14Z)/18:2(9Z,12Z)); PA(20:2(11Z,14Z)/18:3(10,12,15)-OH(9)); PA(20:2(11Z,14Z)/18:3(6Z,9Z,12Z)); PA(20:2(11Z,14Z)/18:3(9,11,15)-OH(13)); PA(20:2(11Z,14Z)/18:3(9Z,12Z,15Z)); PA(20:2(11Z,14Z)/18:4(6Z,9Z,12Z,15Z)); PA(20:2(11Z,14Z)/20:0); PA(20:2(11Z,14Z)/20:1(11Z)); PA(20:2(11Z,14Z)/20:2(11Z,14Z)); PA(20:2(11Z,14Z)/20:3(5Z,11Z,14Z)-O(8,9)); PA(20:2(11Z,14Z)/20:3(5Z,8Z,11Z)); PA(20:2(11Z,14Z)/20:3(5Z,8Z,11Z)-O(14R,15S)); PA(20:2(11Z,14Z)/20:3(5Z,8Z,14Z)-O(11S,12R)); PA(20:2(11Z,14Z)/20:3(6,8,11)-OH(5)); PA(20:2(11Z,14Z)/20:3(8Z,11Z,14Z)); PA(20:2(11Z,14Z)/20:3(8Z,11Z,14Z)-2OH(5,6)); PA(20:2(11Z,14Z)/20:3(8Z,11Z,14Z)-O(5,6)); PA(20:2(11Z,14Z)/20:4(5E,8Z,12Z,14Z)-OH(11R)); PA(20:2(11Z,14Z)/20:4(5Z,7E,11Z,14Z)-OH(9)); PA(20:2(11Z,14Z)/20:4(5Z,8Z,10E,14Z)-OH(12S)); PA(20:2(11Z,14Z)/20:4(5Z,8Z,11Z,13E)+=O(15)); PA(20:2(11Z,14Z)/20:4(5Z,8Z,11Z,13E)-OH(15S)); PA(20:2(11Z,14Z)/20:4(5Z,8Z,11Z,14Z)); PA(20:2(11Z,14Z)/20:4(5Z,8Z,11Z,14Z)-OH(16R)); PA(20:2(11Z,14Z)/20:4(5Z,8Z,11Z,14Z)-OH(17)); PA(20:2(11Z,14Z)/20:4(5Z,8Z,11Z,14Z)-OH(18R)); PA(20:2(11Z,14Z)/20:4(5Z,8Z,11Z,14Z)-OH(19S)); PA(20:2(11Z,14Z)/20:4(5Z,8Z,11Z,14Z)-OH(20)); PA(20:2(11Z,14Z)/20:4(6E,8Z,11Z,13E)-2OH(5S,15S)); PA(20:2(11Z,14Z)/20:4(6E,8Z,11Z,14Z)+=O(5)); PA(20:2(11Z,14Z)/20:4(6E,8Z,11Z,14Z)-OH(5S)); PA(20:2(11Z,14Z)/20:4(6Z,8E,10E,14Z)-2OH(5S,12R)); PA(20:2(11Z,14Z)/20:4(7E,9E,11Z,13E)-3OH(5S,6R,15S)); PA(20:2(11Z,14Z)/20:4(8Z,11Z,14Z,17Z)); PA(20:2(11Z,14Z)/20:4(8Z,11Z,14Z,17Z)-2OH(5S,6R)); PA(20:2(11Z,14Z)/20:5(5Z,8Z,10E,14Z,17Z)-OH(12)); PA(20:2(11Z,14Z)/20:5(5Z,8Z,11Z,14Z,16E)-OH(18)); PA(20:2(11Z,14Z)/20:5(5Z,8Z,11Z,14Z,16E)-OH(18R)); PA(20:2(11Z,14Z)/20:5(5Z,8Z,11Z,14Z,17Z)); PA(20:2(11Z,14Z)/20:5(6E,8Z,11Z,14Z,17Z)-OH(5)); PA(20:2(11Z,14Z)/20:5(7Z,9Z,11E,13E,17Z)-3OH(5,6,15)); PA(20:2(11Z,14Z)/22:0); PA(20:2(11Z,14Z)/22:1(13Z)); PA(20:2(11Z,14Z)/22:2(13Z,16Z)); PA(20:2(11Z,14Z)/22:4(7Z,10Z,13Z,16Z)); PA(20:2(11Z,14Z)/22:5(4Z,7Z,10Z,13Z,16Z)); PA(20:2(11Z,14Z)/22:5(4Z,7Z,10Z,13Z,19Z)-O(16,17)); PA(20:2(11Z,14Z)/22:5(7Z,10Z,13Z,16Z,19Z)); PA(20:2(11Z,14Z)/22:6(4Z,7Z,10Z,12E,16Z,19Z)-OH(14)); PA(20:2(11Z,14Z)/22:6(4Z,7Z,10Z,13E,15E,19Z)-OH(17)); PA(20:2(11Z,14Z)/22:6(4Z,7Z,10Z,13Z,16Z,19Z)); PA(20:2(11Z,14Z)/22:6(4Z,7Z,11E,13Z,15E,19Z)-2OH(10S,17)); PA(20:2(11Z,14Z)/22:6(4Z,8Z,10Z,13Z,16Z,19Z)-OH(7)); PA(20:2(11Z,14Z)/22:6(5Z,7Z,10Z,13Z,16Z,19Z)-OH(4)); PA(20:2(11Z,14Z)/22:6(5Z,8E,10Z,13Z,15E,19Z)-2OH(7S, 17S)); PA(20:2(11Z,14Z)/24:0); PA(20:2(11Z,14Z)/24:1(15Z)); PA(20:2(11Z,14Z)/5-iso PGF2VI); PA(20:2(11Z,14Z)/6 keto-PGF1alpha); PA(20:2(11Z,14Z)/LTE4); PA(20:2(11Z,14Z)/PGD1); PA(20:2(11Z,14Z)/PGD2); PA(20:2(11Z,14Z)/PGE1); PA(20:2(11Z,14Z)/PGE2); PA(20:2(11Z,14Z)/PGF1alpha); PA(20:2(11Z,14Z)/PGF2alpha); PA(20:2(11Z,14Z)/PGJ2); PA(20:2(11Z,14Z)/TXB2); PA(20:3(5Z,11Z,14Z)-O(8,9)/10:0); PA(20:3(5Z,11Z,14Z)-O(8,9)/12:0)